filtered-Reactions.tbl (DriesClose/Validation-PaRMMoSaHN): 2-oxoglutarate decarboxylation to succinyl-CoA
Organism: an organism or community that the file does not name
7 reactions and 1 gene.

1. pyruvate:NAD+ 2-oxidoreductase (CoA-acetylating), EC 1.8.1.4, 1.6.4.3
   Pyruvate + NAD + CoA → CO2 + NADH + Acetyl-CoA  (cytosol)
   Genes: OCPOBL_27255

2. glycine synthase, EC 1.8.1.4, 1.6.4.3
   NAD + Glycine + Tetrahydrofolate → CO2 + NH3 + NADH + 5-10-Methylenetetrahydrofolate  (cytosol)
   Genes: OCPOBL_27255

3. Dihydrolipoamide:NAD+ oxidoreductase, EC 1.8.1.4, 1.6.4.3
   NAD + Dihydrolipoamide ⇌ H+ + NADH + Lipoamide  (cytosol)
   Genes: OCPOBL_27255

4. 2-oxoadipate dehydrogenase complex, EC 1.8.1.4, 1.6.4.3
   H+ + NAD + CoA + 2-Oxoadipate → CO2 + NADH + Glutaryl-CoA  (cytosol)
   Genes: OCPOBL_27255

5. dihydrolipoylprotein:NAD+ oxidoreductase, EC 1.8.1.4, 1.6.4.3
   NAD + Dihydrolipolprotein ⇌ H+ + NADH + Lipoylprotein  (cytosol)
   Genes: OCPOBL_27255

6. 2-Oxoglutarate dehydrogenase complex, EC 1.8.1.4, 1.6.4.3
   NAD + 2-Oxoglutarate + CoA → CO2 + NADH + Succinyl-CoA  (cytosol)
   Genes: OCPOBL_27255

7. enzyme N6-(dihydrolipoyl)lysine:NAD+ oxidoreductase, EC 1.8.1.4, 1.6.4.3
   NAD + Dihydrolipoamide-E ⇌ H+ + NADH + Enzyme N6-(lipoyl)lysine  (cytosol)
   Genes: OCPOBL_27255